Pentose phosphate pathway in an organism or community that the file does not name
Subsystem of iIA409_La_W_Cu_mxalafor_bd (mkulyashov/20ZR_CS_GSM_model_mSystems), a genome-scale metabolic model of an organism or community that the file does not name. It holds 8 reactions and 9 genes.
The model file names no subsystems; reactions are grouped by the subsystem or pathway that their identifiers have in BiGG, VMH, KEGG or MetaCyc, so a group may be only a fragment of its pathway.

1. glucose 6-phosphate dehydrogenase, EC 1.1.1.363, 1.1.1.49
   D-glucose 6-phosphate + NADP+ => H+ + 6-phospho D-glucono-1,5-lactone + NADPH  (cytosol)
   Genes: MEALZ_4018 or MEALZ_3918

2. 6-phosphogluconolactonase, EC 3.1.1.31
   H2O + 6-phospho D-glucono-1,5-lactone => H+ + 6-phospho D-gluconate  (cytosol)
   Genes: MEALZ_3856

3. 6-phosphogluconate dehydratase, EC 4.2.1.12
   6-phospho D-gluconate => H2O + 2-dehydro-3-deoxy-D-gluconate-6-phosphate  (cytosol)
   Genes: MEALZ_1363

4. 2-dehydro-3-deoxy-phosphogluconate aldolase, EC 4.1.2.14, 4.1.2.55
   H+ + 2-dehydro-3-deoxy-D-gluconate-6-phosphate => D-glyceraldehyde 3-phosphate + pyruvate-B  (cytosol)
   Genes: MEALZ_1362

5. transketolase 2, EC 2.2.1.1
   D-fructose 6-phosphate + D-glyceraldehyde 3-phosphate => D-erythrose 4-phosphate + D-xylulose 5-phosphate  (cytosol)
   Genes: MEALZ_3951

6. transaldolase, EC 2.2.1.2
   D-fructose 6-phosphate + D-erythrose 4-phosphate => D-glyceraldehyde 3-phosphate + D-sedoheptulose 7-phosphate  (cytosol)
   Genes: MEALZ_3948

7. transketolase 1, EC 2.2.1.1
   D-glyceraldehyde 3-phosphate + D-sedoheptulose 7-phosphate => D-xylulose 5-phosphate + D-ribose 5-phosphate  (cytosol)
   Genes: MEALZ_3951

8. ribose 5-phosphate isomerase, EC 5.3.1.6
   D-ribose 5-phosphate => D-ribulose 5-phosphate  (cytosol)
   Genes: MEALZ_3436 or MEALZ_1472